Propanoate metabolism in Escherichia coli EPEC C342 62
Subsystem of AGORA2 Escherichia coli EPEC C342 62, a genome-scale metabolic model of Escherichia coli EPEC C342 62, version 2.01. It holds 16 reactions and 32 genes.

1. 2-Hydroxybutyrate:NAD+ Oxidoreductase (2HBO), EC 1.1.1.27
   2-Hydroxybutyrate + NAD+ ⇌ 2-Oxobutanoate + H+ + NADH  (cytosol)
   Genes: BE74_RS03580
   Rhea 36374; KEGG R01000; MetaNetX MNXR94796

2. 2-Oxobutanoate formate lyase (OBTFL), EC 2.3.1.54
   2-Oxobutanoate + CoA → Formate + Propanoyl-CoA  (cytosol)
   Genes: (BE74_RS18380 or BE74_RS05955 or BE74_RS17990 or BE74_RS01875) or BE74_RS05955
   MetaNetX MNXR3938

3. 2-Methylcitrate Synthase (MCITS), EC 2.3.3.5
   H2O + Oxaloacetate + Propanoyl-CoA → 2-methylcitrate(3-) + CoA + H+  (cytosol)
   Genes: (BE74_RS21080 or WP_001285908.1) or BE74_RS01510
   Rhea 23783; KEGG R00931; MetaNetX MNXR101417

4. 2-methylcitrate dehydratase (MCITD), EC 4.2.1.79
   2-methylcitrate(3-) → (Z)-but-2-ene-1,2,3-tricarboxylate + H2O  (cytosol)
   Genes: BE74_RS21075 or WP_001275861.1
   MetaNetX MNXR33677

5. 2-methylisocitrate dehydratase (MICITD), EC 4.2.1.99
   (Z)-but-2-ene-1,2,3-tricarboxylate + H2O → (2S,3R)-3-hydroxybutane-1,2,3-tricarboxylate  (cytosol)

6. methylisocitrate lyase (MCITL2), EC 4.1.3.30
   (2S,3R)-3-hydroxybutane-1,2,3-tricarboxylate ⇌ Pyruvate + Succinate  (cytosol)
   Genes: WP_000052205.1 or BE74_RS21085
   MetaNetX MNXR3442

7. Malonyl CoA pyruvate carboxytransferase (MALCOAPYRCT)
   Malonyl-CoA + Pyruvate ⇌ Acetyl-CoA + Oxaloacetate  (cytosol)
   Genes: BE74_RS00275
   MetaNetX MNXR14578

8. S 2 Methyl 3 oxopropanoyl CoA pyruvate carboxyltransferase (PYRCT)
   (S)-methylmalonyl-CoA(5-) + Pyruvate ⇌ Oxaloacetate + Propanoyl-CoA  (cytosol)
   Genes: BE74_RS00275
   MetaNetX MNXR84576

9. Propanoyl-CoA:acetyl-CoA C-acyltransferase (PPCOACAT)
   choloyl-CoA(4-) + Propanoyl-CoA ⇌ 3alpha,7alpha,12alpha-trihydroxy-24-oxo-5beta-cholestan-26-oyl-CoA(4-) + CoA  (cytosol)
   Genes: BE74_RS21040 or WP_001342766.1

10. Phosphate acetyltransferase (PTA2), EC 2.3.1.8
   phosphate + Propanoyl-CoA → CoA + Propanoyl phosphate  (cytosol)
   Genes: BE74_RS10905 or WP_000582985.1 or WP_000086722.1
   MetaNetX MNXR4501

11. Propionate kinase (PPAKr), EC 2.7.2.1
   ADP + Propanoyl phosphate ⇌ ATP + Propionate  (cytosol)
   Genes: (BE74_RS05950 or BE74_RS10910 or WP_000095711.1) or (BE74_RS05950 or WP_001297162.1) or (BE74_RS05950 or WP_001297162.1)
   MetaNetX MNXR4375

12. Acetate Coenzyme A Ligase (ADP-Forming) (ACCOAL), EC 6.2.1.13
   ATP + CoA + Propionate → ADP + phosphate + Propanoyl-CoA  (cytosol)
   Genes: (WP_000078239.1 or BE74_RS01210) and unknown gene
   MetaNetX MNXR95221

13. 3-Hydroxypropionate Dehydrogenase (3HPPD), EC 1.1.1.59
   3-hydroxypropionate + NAD+ ⇌ H+ + 3-oxopropanoate + NADH  (cytosol)
   Genes: BE74_RS14340
   MetaNetX MNXR161

14. 3-Oxopropanoate:NADP+ oxidoreductase (decarboxylating, CoA-acetylating) (MMSAD5)
   CoA + 3-oxopropanoate + NADP+ ⇌ H+ + Malonyl-CoA + NADPH  (cytosol)
   Genes: BE74_RS04490 or WP_000799956.1 or WP_001289165.1
   MetaNetX MNXR8994

15. Acetoacetyl Coenzyme A:Acetate Coa-Transferase (AACOAT), EC 6.2.1.16
   Acetoacetate + ATP + CoA → Acetoacetyl-CoA + AMP + Diphosphate  (cytosol)
   Genes: (BE74_RS13260 or WP_001295492.1) and unknown gene
   Rhea 16120; KEGG R01357; MetaNetX MNXR95136

16. Methylmalonyl-CoA mutase (MMM2r), EC 5.4.99.2
   Succinyl-CoA ⇌ (R)-methylmalonyl-CoA(5-)  (cytosol)
   Genes: WP_000073248.1 or BE74_RS07160
   MetaNetX MNXR3604

Genes: BE74_RS03580, BE74_RS14340, BE74_RS13260, WP_001295492.1, WP_000078239.1, BE74_RS01210, BE74_RS00275, BE74_RS21075, WP_001275861.1, WP_000052205.1, BE74_RS21085, BE74_RS21080, WP_001285908.1, BE74_RS01510, WP_000073248.1, BE74_RS07160, BE74_RS04490, WP_000799956.1, WP_001289165.1, BE74_RS18380, BE74_RS05955, BE74_RS17990, BE74_RS01875, BE74_RS05950, BE74_RS10910, WP_000095711.1, WP_001297162.1, BE74_RS21040, WP_001342766.1, BE74_RS10905, WP_000582985.1, WP_000086722.1